SRR9222265.asm1 (Gibbons-Lab/2021_microbiome_course_data): Murein Recycling
Organism: an organism or community that the file does not name
29 reactions and 14 genes.
The model file names no subsystems; reactions are grouped by the subsystem or pathway that their identifiers have in BiGG, VMH, KEGG or MetaCyc, so a group may be only a fragment of its pathway.

- D-Alanyl-D-alanine + H2O -> 2 D-Alanine in the cytosol. D-alanine-D-alanine dipeptidase (EC 3.4.13.22), encoded by k141_140_52. Rhea 20661, 20662; KEGG R07651; MetaNetX MNXR95675.
- L-alanine-L-glutamate + H2O -> L-Alanine + L-Glutamate in the cytosol. L-alanyl-gamma-L-glutamate peptidase (EC 3.4.13.18), encoded by k141_138_1. Rhea 29335, 29336; MetaNetX MNXR101011.
- H2O + Two disacharide linked murein units, tripeptide crosslinked tetrapeptide (A2pm->D-ala) (middle of chain) -> Two linked disacharide tetrapeptide and tripeptide murein units (uncrosslinked, middle of chain) in the periplasm. Murein D,D-endopeptidase (murein3px4p) (periplasm), encoded by k141_103_9 or k141_140_77 or k141_145_238. MetaNetX MNXR101435.
- Two linked disacharide tetrapeptide and tripeptide murein units (uncrosslinked, middle of chain) -> N-Acetyl-D-glucosamine(anhydrous)N-Acetylmuramyl-tripeptide + N-Acetyl-D-glucosamine(anhydrous)N-Acetylmuramyl-tetrapeptide in the periplasm. Murein lytic transglycosylase (murein4p3p) (periplasm), encoded by k141_1_316. MetaNetX MNXR143246.
- N-Acetyl-D-glucosamine(anhydrous)N-Acetylmuramyl-tripeptide + H2O -> L-alanine-D-glutamate-meso-2,6-diaminoheptanedioate + N-Acetyl-D-glucosamine(anhydrous)N-Acetylmuramic acid in the periplasm. N-Acetyl-D-glucosamine(anhydrous)N-Acetylmuramyl-tripeptide amidase (periplasm), encoded by k141_88_16. MetaNetX MNXR95543.
- L-alanine-D-glutamate-meso-2,6-diaminoheptanedioate [periplasm] + ATP [cytosol] + H2O [cytosol] -> L-alanine-D-glutamate-meso-2,6-diaminoheptanedioate [cytosol] + ADP [cytosol] + H+ [cytosol] + Phosphate [cytosol]. Tripeptide (LalaDgluMdap) transport via ABC system (periplasm), encoded by k141_103_55. MetaNetX MNXR94970.
- L-alanine-D-glutamate-meso-2,6-diaminoheptanedioate + ATP + UDP-N-acetylmuramate -> ADP + H+ + Phosphate + UDP-N-acetylmuramoyl-L-alanyl-D-gamma-glutamyl-meso-2,6-diaminopimelate in the cytosol. UDP-N-acetylmuramate:L-alanyl-gamma-D-glutamyl-meso-diaminopimelate ligase, encoded by k141_136_85. MetaNetX MNXR143440.
- N-Acetyl-D-glucosamine(anhydrous)N-Acetylmuramyl-tripeptide [periplasm] + H+ [periplasm] -> N-Acetyl-D-glucosamine(anhydrous)N-Acetylmuramyl-tripeptide [cytosol] + H+ [cytosol]. GlcNAc-anhMurNAc tripeptide transport in via proton symport (periplasm), encoded by k141_262_157. MetaNetX MNXR95545.
- N-Acetyl-D-glucosamine(anhydrous)N-Acetylmuramyl-tripeptide + H2O -> N-Acetyl-D-glucosamine + 1,6-anhydrous-N-Acetylmuramyl-tripeptide in the cytosol. N-Acetyl-D-glucosamine(anhydrous)N-Acetylmuramyl-tripeptide beta -1,4-N-acetylglucosaminidase, no gene assigned. MetaNetX MNXR95544.
- N-Acetyl-D-glucosamine + ATP -> N-Acetyl-D-glucosamine 6-phosphate + ADP + H+ in the cytosol. N-acetylglucosamine kinase (EC 2.7.1.59), encoded by k141_79_53. Rhea 17417, 17418; KEGG R01201; MetaNetX MNXR95249.
- 1,6-anhydrous-N-Acetylmuramyl-tripeptide + H2O -> L-alanine-D-glutamate-meso-2,6-diaminoheptanedioate + 1,6-anhydrous-N-Acetylmuramate in the cytosol. Anhydrous-N-Acetylmuramyl-tripeptide amidase, no gene assigned. MetaNetX MNXR95792.
- 1,6-anhydrous-N-Acetylmuramate + ATP + H2O -> N-acetylmuramate 6-phosphate + ADP + H+ in the cytosol. 1,6-anhydrous-N-Acetylmuramate kinase, no gene assigned. MetaNetX MNXR95840.
- N-Acetyl-D-glucosamine(anhydrous)N-Acetylmuramyl-tetrapeptide + H2O -> L-alanine-D-glutamate-meso-2,6-diaminoheptanedioate-D-alanine + N-Acetyl-D-glucosamine(anhydrous)N-Acetylmuramic acid in the periplasm. N-Acetyl-D-glucosamine(anhydrous)N-Acetylmuramyl-tetrapeptide amidase (periplasm), encoded by k141_88_16. MetaNetX MNXR95546.
- L-alanine-D-glutamate-meso-2,6-diaminoheptanedioate-D-alanine + H2O -> L-alanine-D-glutamate-meso-2,6-diaminoheptanedioate + D-Alanine in the periplasm. Tetrapeptide L,D-carboxypeptidase (periplasm), encoded by k141_103_9. MetaNetX MNXR95049.
- L-alanine-D-glutamate-meso-2,6-diaminoheptanedioate-D-alanine [periplasm] + ATP [cytosol] + H2O [cytosol] -> L-alanine-D-glutamate-meso-2,6-diaminoheptanedioate-D-alanine [cytosol] + ADP [cytosol] + H+ [cytosol] + Phosphate [cytosol]. Tetrapeptide (LalaDgluMdapDala) transport via ABC system (periplasm), encoded by k141_103_55. MetaNetX MNXR95050.
- L-alanine-D-glutamate-meso-2,6-diaminoheptanedioate-D-alanine + ATP + UDP-N-acetylmuramate -> ADP + H+ + Phosphate + UDP-N-acetylmuramoyl-L-alanyl-D-gamma-glutamyl-meso-2,6-diaminopimelate-D-alanine in the cytosol. UDP-N-acetylmuramate:L-alanyl-gamma-D-glutamyl-meso-diaminopimelate-D-alanine ligase, encoded by k141_136_85. MetaNetX MNXR143441.
- H2O + UDP-N-acetylmuramoyl-L-alanyl-D-gamma-glutamyl-meso-2,6-diaminopimelate-D-alanine -> D-Alanine + UDP-N-acetylmuramoyl-L-alanyl-D-gamma-glutamyl-meso-2,6-diaminopimelate in the cytosol. UDP-N-acetylmuramoyl-L-alanyl-D-gamma-glutamyl-meso-2,6-diaminopimelate-D-alanine L,D-carboxypeptidase, no gene assigned. MetaNetX MNXR105116.
- N-Acetyl-D-glucosamine(anhydrous)N-Acetylmuramyl-tetrapeptide + H2O -> D-Alanine + N-Acetyl-D-glucosamine(anhydrous)N-Acetylmuramyl-tripeptide in the periplasm. N-Acetyl-D-glucosamine(anhydrous)N-Acetylmuramyl-tetrapeptide L,D-carboxypeptidase (periplasmic), encoded by k141_103_9. MetaNetX MNXR95547.
- N-Acetyl-D-glucosamine(anhydrous)N-Acetylmuramyl-tetrapeptide [periplasm] + H+ [periplasm] -> N-Acetyl-D-glucosamine(anhydrous)N-Acetylmuramyl-tetrapeptide [cytosol] + H+ [cytosol]. GlcNAc-anhMurNAc tetrapeptide transport in via proton symport (periplasm), encoded by k141_262_157. MetaNetX MNXR95549.
- N-Acetyl-D-glucosamine(anhydrous)N-Acetylmuramyl-tetrapeptide + H2O -> N-Acetyl-D-glucosamine + 1,6-anhydrous-N-Acetylmuramyl-tetrapeptide in the cytosol. N-Acetyl-D-glucosamine(anhydrous)N-Acetylmuramyl-tetrapeptide beta -1,4-N-acetylglucosaminidase, no gene assigned. MetaNetX MNXR95548.
- 1,6-anhydrous-N-Acetylmuramyl-tetrapeptide + H2O -> L-alanine-D-glutamate-meso-2,6-diaminoheptanedioate-D-alanine + 1,6-anhydrous-N-Acetylmuramate in the cytosol. Anhydrous-N-Acetylmuramyl-tetrapeptide amidase, no gene assigned. MetaNetX MNXR95793.
- H2O + Two disacharide linked murein units, pentapeptide crosslinked tetrapeptide (A2pm->D-ala) (middle of chain) -> Two linked disacharide pentapeptide and tetrapeptide murein units (uncrosslinked, middle of chain) in the periplasm. Murein D,D-endopeptidase (murein5px4p) (periplasm), encoded by k141_103_9 or k141_140_77 or k141_145_238. MetaNetX MNXR101436.
- H2O + Three disacharide linked murein units (tetrapeptide crosslinked tetrapeptide (A2pm->D-ala) & tetrapeptide corsslinked tetrapeptide (A2pm->D-ala)) (middle of chain) -> Three disacharide linked murein units (tetrapeptide crosslinked tetrapeptide (A2pm->D-ala), one uncrosslinked tetrapaptide) (middle of chain) in the periplasm. Murein D,D-endopeptidase (murein4px4px4p) (periplasm), encoded by k141_103_9 or k141_140_77 or k141_145_238. MetaNetX MNXR143211.
- Three disacharide linked murein units (tetrapeptide crosslinked tetrapeptide (A2pm->D-ala), one uncrosslinked tetrapaptide) (middle of chain) -> N-Acetyl-D-glucosamine(anhydrous)N-Acetylmuramyl-tetrapeptide + Two disacharide linked murein units, tetrapeptide corsslinked tetrapeptide (A2pm->D-ala) (middle of chain) in the periplasm. Murein lytic transglycosylase (murein4px4p4p) (periplasm), encoded by k141_1_316. MetaNetX MNXR143248.
- H2O + Two disacharide linked murein units, tetrapeptide corsslinked tetrapeptide (A2pm->D-ala) (middle of chain) -> Two linked disacharide tetrapeptide murein units (uncrosslinked, middle of chain) in the periplasm. Murein D,D-endopeptidase (murein4px4p) (periplasm), encoded by k141_103_9 or k141_140_77 or k141_145_238. MetaNetX MNXR143210.
- Two linked disacharide tetrapeptide murein units (uncrosslinked, middle of chain) -> 2 N-Acetyl-D-glucosamine(anhydrous)N-Acetylmuramyl-tetrapeptide in the periplasm. Murein lytic transglycosylase (murein4p4p) (periplasm), encoded by k141_1_316. MetaNetX MNXR143245.
- H2O + Two disacharide linked murein units, tripeptide crosslinked tripeptide (A2pm->A2pm) (middle of chain) -> Two linked disacharide tripeptide murein units (uncrosslinked, middle of chain) in the periplasm. Murein L,D-endopeptidase (murein3px3p) (periplasm), encoded by k141_136_37 or k141_1_397 or k141_98_4. MetaNetX MNXR143242.
- Two linked disacharide tripeptide murein units (uncrosslinked, middle of chain) -> 2 N-Acetyl-D-glucosamine(anhydrous)N-Acetylmuramyl-tripeptide in the periplasm. Murein lytic transglycosylase (murein3p3p) (periplasm), encoded by k141_1_316. MetaNetX MNXR143247.
- H2O + Two disacharide linked murein units, pentapeptide corsslinked tripeptide (A2pm->A2pm) (middle of chain) -> Two linked disacharide pentapeptide and tripeptide murein units (uncrosslinked, middle of chain) in the periplasm. Murein L,D-endopeptidase (murein5px3p) (periplasm), encoded by k141_136_37 or k141_1_397 or k141_98_4. MetaNetX MNXR143243.

Genes: k141_103_55, k141_103_9, k141_79_53, k141_88_16, k141_262_157, k141_140_52, k141_138_1, k141_140_77, k141_145_238, k141_136_37, k141_1_397, k141_98_4, k141_1_316, k141_136_85